Phenylpropanoid biosynthesis in Aeromonas hydrophila subsp. hydrophila (strain ATCC 7966 / NCIB 9240)
Subsystem of Path2Models BMID000000141012, a genome-scale metabolic model of Aeromonas hydrophila subsp. hydrophila (strain ATCC 7966 / NCIB 9240). It holds 1 reaction and 1 gene.
The model assigns no subsystems; reactions are grouped by the KEGG pathway of their KEGG reaction, so a group may be only a fragment of its pathway. Arrows are two-way because the pipeline did not curate directions.

reaction | equation | compartment | EC | gene rule | PMID
beta-D-Glucosyl-2-coumarinate glucohydrolase | H2O + cis-beta-D-glucosyl-2-hydroxycinnamate <-> cis-2-coumarate + D-glucopyranose | intracellular | 3.2.1.21 | AHA_RS13580 [AHA_2689] | -